Pathway: Two-component system - Bacillus amyloliquefaciens TA208
KEGG pathway baz02020
Organism: Bacillus amyloliquefaciens TA208 (Prokaryotes > Bacteria > Bacilli > Bacillus)
The steps and any description are KEGG's general ones. This genome's genes are matched to them by orthology.
Class: Environmental Information Processing > Signal transduction

Interactions and regulation (reference wiring, genes placed by orthology)
  Key: -> activation, -| inhibition, => induced expression, =| repressed expression, --- binding, -+- dissociation, ..> indirect effect, -/- lost interaction, ... state change.
  Orthophosphate is linked to phoR/BAMTA208_17660 [phoR] (relation type not given)
  phoR/BAMTA208_17660 [phoR] -> phoP (phosphorylation)
  phoP => phoA; phoD
  cssS -> cssR (phosphorylation)
  cssR => htrA/htrB
  degS -> degU (phosphorylation)
  Bacitracin/Ramoplanin A2/Vancomycin is linked to liaS (relation type not given)
  liaS -> liaR (phosphorylation)
  liaR => liaI; liaH; liaG; liaS; liaR
  desK -> desR (phosphorylation)
  desR => des
  Oxygen is linked to resE (relation type not given)
  resE -> resD (phosphorylation)
  resD => ctaA
  walK -> walR/yvrH (phosphorylation)
  walR/yvrH => sacB
  yplP => yodS; yodR; yhfS/mmgA
  Bacitracin is linked to bceS (relation type not given)
  bceS -> bceR (phosphorylation)
  bceR => bceA; bceB
  yxdK -> yxdJ (phosphorylation)
  yxdJ => yxdL; yxdM
  the complex of cheA + tlpB group (tlpB, mcpA, tlpA, mcpB, mcpC) + cheW -> cheY/ccdB; cheB; cheV (phosphorylation)
  cheB -| tlpB group (demethylation)
  cheR -> tlpB group (methylation)
  spaK -> spaR (phosphorylation)
  spaR => bsaP; spaK; spaR; spaF; spaE; spaG
  kinB -> spo0F (phosphorylation)
  spo0F -> spo0B (phosphorylation)
  spo0B -> spo0A (phosphorylation)
  kinA -> spo0F (phosphorylation)
  kinC -> spo0A; spo0F (phosphorylation)
  kinD -> spo0F; spo0A (phosphorylation)
  kinE -> spo0F; spo0A (phosphorylation)
  Magnesium cation/Citrate is linked to citS (relation type not given)
  citS -> citT (phosphorylation)
  citT => citM
  Succinate/Fumarate is linked to dctS (relation type not given)
  dctS -> dctR (phosphorylation)
  dctR => dctA
  (S)-Malate is linked to malK (relation type not given)
  malK -> malR3
  malR3 => malS group (malS, mleA, maeA, ytsJ); cimH
  lytS -> lytT (phosphorylation)
  lytT => lrgA; lrgB1
  L-Glutamine is linked to glnK1 (relation type not given)
  glnK1 -> glnL (phosphorylation)
  glnL => glsA/glsB; glnT
  flgM -| sigD

Genes
  phoR (BAMTA208_14290): two-component sensor histidine kinase [K07636; EC 2.7.13.3]
  BAMTA208_17660: sensor histidine kinase [K07636; EC 2.7.13.3]
  phoP (BAMTA208_14295): two-component response regulator [K07658]
  phoA (BAMTA208_04395): alkaline phosphatase A [K01077; EC 3.1.3.1]
  phoD (BAMTA208_01215): PhoD [K01113; EC 3.1.3.1]
  pstS (BAMTA208_12830): phosphate ABC transporter (binding lipoprotein) [K02040]
  cssS (BAMTA208_16705): two-component sensor histidine kinase [K07650; EC 2.7.13.3]
  cssR (BAMTA208_16700): two-component response regulator [K07770]
  htrA (BAMTA208_10680): membrane bound serine protease Do, quality control protease (heat-shock protein) [K04771; EC 3.4.21.107]
  htrB (BAMTA208_16695): serine protease YvtA [K04771; EC 3.4.21.107]
  hag (BAMTA208_17905): flagellin protein [K02406]
  sigD (BAMTA208_08905): RNA polymerase sigma factor SigD [K02405]
  motA (BAMTA208_10300): flagellar motor protein MotA [K02556]
  motP (BAMTA208_14625): flagellar motor protein MotP [K02556]
  resE (BAMTA208_05405): two-component sensor histidine kinase [K07651; EC 2.7.13.3]
  resD (BAMTA208_05400): two-component response regulator [K07775]
  ctaA (BAMTA208_09720): heme-A synthase [K02259; EC 1.17.99.9]
  walK (BAMTA208_20345): sensory box histidine kinase WalK [K07652; EC 2.7.13.3]
  walR (BAMTA208_20350): Transcriptional regulatory protein WalR [K07668]
  yvrH (BAMTA208_07970): yvrH [K07668]
  sacB (BAMTA208_20465): levansucrase [K00692; EC 2.4.1.10]
  dnaA (BAMTA208_00005): chromosomal replication initiation protein [K02313]
  bceS (BAMTA208_14860): two-component sensor histidine kinase controlling resistance to antibiotics affecting the envelope (YtsA) [K11629; EC 2.7.13.3]
  bceR (BAMTA208_14865): two-component response regulator controlling resistance to antibiotics affecting the envelope (YtsB) [K11630]
  bceA (BAMTA208_14855): bacitracin ABC efflux transporter (ATP-binding protein) [K11631]
  bceB (BAMTA208_14850): ABC transporter (permease) [K11632]
  dltA (BAMTA208_19480): D-alanine--poly(phosphoribitol) ligase subunit 1 [K03367; EC 6.1.1.13]
  dltB (BAMTA208_19485): D-alanine esterase for lipoteichoic acid and wall teichoic acid [K03739]
  dltC (BAMTA208_19490): D-alanine--poly(phosphoribitol) ligase subunit 2 [K14188; EC 6.1.1.13]
  dltD (BAMTA208_19495): D-alanine esterase for lipoteichoic acid and wall teichoic acid synthesis [K03740]
  mprF (BAMTA208_03875): lysylphosphatidylglycerol synthase [K14205; EC 2.3.2.3]
  yxdK (BAMTA208_19975): two-component sensor histidine kinase (YxdJ) [K11633; EC 2.7.13.3]
  yxdJ (BAMTA208_19980): two-component response regulator YxdJ [K11634]
  yxdL (BAMTA208_19970): ABC transporter (ATP-binding protein); efflux of cationic peptides [K11635]
  yxdM (BAMTA208_19965): ABC transporter (permease); efflux of cationic peptides [K11636]
  yodJ (BAMTA208_07320): D-alanyl-D-alanine carboxypeptidase lipoprotein [K07260; EC 3.4.17.14]
  spaK (BAMTA208_17115): lantibiotic biosynthesis sensor histidine kinase [K20487; EC 2.7.13.3]
  spaR (BAMTA208_17120): two-component response regulator SpaR [K20488]
  bsaP (BAMTA208_03690): subtilisin-type proteinase [K20486; EC 3.4.21.-]
  spaF (BAMTA208_17135): SpaF [K20490]
  spaE (BAMTA208_17130): SpaE [K20491]
  spaG (BAMTA208_17125): SpaG [K20492]
  kinA (BAMTA208_10150): sporulation-specific ATP-dependent protein histidine kinase [K02491; EC 2.7.13.3]
  kinB (BAMTA208_15630): two-component sensor histidine kinase [K07697; EC 2.7.13.3]
  kapB (BAMTA208_15635): kinase-associated protein B [K06347]
  kinC (BAMTA208_09905): two-component sensor histidine kinase [K07698; EC 2.7.13.3]
  kinD (BAMTA208_10315): histidine kinase phosphorylating Spo0A [K13532; EC 2.7.13.3]
  kinE (BAMTA208_10375): two-component sensor histidine kinase [K13533; EC 2.7.13.3]
  spo0F (BAMTA208_18815): stage 0 sporulation protein F [K02490]
  spo0B (BAMTA208_13700): sporulation initiation phosphotransferase [K06375; EC 2.7.-.-]
  spo0A (BAMTA208_12455): stage 0 sporulation protein A [K07699]
  citS (BAMTA208_03435): two-component sensor histidine kinase [K11637; EC 2.7.13.3]
  citT (BAMTA208_03440): two-component response regulator [K11638]
  citM (BAMTA208_03455): transporter of divalent metal ions/citrate complexes [K11639]
  dctS (BAMTA208_02140): sensor histidine kinase [K11691; EC 2.7.13.3]
  dctR (BAMTA208_02145): C4-dicarboxylate response regulator dctR [K11692]
  malK (BAMTA208_15665): sensory histidine kinase DcuS [K11614; EC 2.7.13.3]
  malR3 (BAMTA208_15670): two-component response regulator; COG4565, CitB like RR [K11615]
  malS (BAMTA208_14695): malate dehydrogenase [K00027; EC 1.1.1.38]
  mleA (BAMTA208_12060): NAD-dependent malic enzyme (conversion of malate into pyruvate) [K00027; EC 1.1.1.38]
  maeA (BAMTA208_18770): malate dehydrogenase [K00027; EC 1.1.1.38]
  ytsJ (BAMTA208_14365): NADP-dependent malic enzyme (conversion of malate into pyruvate) [K00027; EC 1.1.1.38]
  cimH (BAMTA208_19640): transporter for citrate and malate (proton symport) [K11616]
  lytS (BAMTA208_14205): two-component sensor histidine kinase (LytT) [K07704; EC 2.7.13.3]
  lytT (BAMTA208_14200): two-component response regulator (LytS) [K07705]
  lrgA (BAMTA208_14195): murein hydrolase regulator LrgA [K05338]
  lrgB1 (BAMTA208_14190): antiholin-like protein LrgB [K05339]
  narG (BAMTA208_18880): nitrate reductase (alpha subunit) [K00370; EC 1.7.5.1, 1.7.99.-]
  narH (BAMTA208_18875): nitrate reductase (beta subunit) [K00371; EC 1.7.5.1, 1.7.99.-]
  narI (BAMTA208_18865): respiratory nitrate reductase, gamma subunit [K00374; EC 1.7.5.1, 1.7.99.-]
  narJ (BAMTA208_18870): nitrate reductase (protein J) [K00373]
  csrA (BAMTA208_17910): carbon storage regulator [K03563]
  comX (BAMTA208_15760): Competence pheromone Flags: Precursor [K02253]
  comA (BAMTA208_15745): ComA [K07691]
  degS (BAMTA208_17975): two-component sensor histidine kinase [K07777; EC 2.7.13.3]
  degU (BAMTA208_17970): two-component response regulator [K07692]
  desK (BAMTA208_20065): two-component sensor kinase (NarL family) DesK [K07778; EC 2.7.13.3]
  desR (BAMTA208_20060): two-component response regulator DesR [K07693]
  des (BAMTA208_20070): fatty acid desaturase [K10255; EC 1.14.19.23, 1.14.19.45]
  liaS (BAMTA208_16750): sensor histidine kinase [K11617; EC 2.7.13.3]
  liaR (BAMTA208_16745): Transcriptional regulatory protein liaR [K11618]
  liaI (BAMTA208_16770): Protein LiaI [K11619]
  liaH (BAMTA208_16765): Laminin subunit gamma-2 Laminin 5 gamma 2 subunit; Kalinin/nicein/epiligrin 100 kDa subunit; Laminin B2t chain; Cell-scattering factor 140 kDa subunit; CSF 140 kDa subunit; Large adhesive scatter factor 140 kDa subunit; Ladsin 140 kDa subunit; Flags: Prec [K11620]
  liaG (BAMTA208_16760): Protein LiaG [K11621]
  liaF (BAMTA208_16755): Protein LiaF [K11622]
  glnK3 (BAMTA208_18490): nitrogen regulatory PII-like protein [K04751]
  glnA (BAMTA208_08395): glutamine synthetase, type I [K01915; EC 6.3.1.2]
  yplP (BAMTA208_07105): transcriptional enhancer [K07714]
  yodS (BAMTA208_07245): acetate CoA-transferase, subunit A [K01034; EC 2.8.3.8, 2.8.3.9]
  yodR (BAMTA208_07250): acyloate-acetoacetate CoA-transferase [K01035; EC 2.8.3.8, 2.8.3.9]
  yhfS (BAMTA208_04850): acetyl-CoA acetyltransferase [K00626; EC 2.3.1.9]
  mmgA (BAMTA208_12390): degradative acetoacetyl-CoA thiolase [K00626; EC 2.3.1.9]
  dctA (BAMTA208_02150): C4-dicarboxylate transporter DctA [K11103]
  sigL (BAMTA208_17375): RNA polymerase sigma-54 factor (sigma-L) [K03092]
  cheR (BAMTA208_05605): methyl-accepting chemotaxis proteins (MCPs) methyltransferase [K00575; EC 2.1.1.80]
  tlpB (BAMTA208_15500): methyl-accepting chemotaxis protein [K03406]
  mcpA (BAMTA208_15505): methyl-accepting chemotaxis protein [K03406]
  tlpA (BAMTA208_15510): methyl-accepting chemotaxis protein [K03406]
  mcpB (BAMTA208_15515): methyl-accepting chemotaxis protein [K03406]
  mcpC (BAMTA208_10175): methyl-accepting chemotaxis protein [K03406]
  cheW (BAMTA208_08920): modulation of CheA activity in response to attractants (chemotaxis) [K03408]
  cheA (BAMTA208_08925): chemotactic two-component sensor histidine kinase [K03407; EC 2.7.13.3]
  cheY (BAMTA208_08975): regulator of chemotaxis and motility [K03413]
  ccdB (BAMTA208_08115): CcdB [K03413]
  cheB (BAMTA208_08930): chemotaxis-specific methylesterase [K03412; EC 3.1.1.61, 3.5.1.44]
  cheV (BAMTA208_10135): coupling protein and response regulator for CheA activity in response to attractants (chemotaxis) [K03415]
  glnK1 (BAMTA208_01145): two-component sensor kinase, regulation of the glsA-glnT operon [K07717; EC 2.7.13.3]
  glnL (BAMTA208_01150): two-component response regulator, regulation of the glsA-glnT operon [K07719]
  glsA (BAMTA208_01140): glutaminase [K01425; EC 3.5.1.2]
  glsB (BAMTA208_09740): glutaminase [K01425; EC 3.5.1.2]
  glnT (BAMTA208_01135): glutamine transporter (proton symport) [K11626]
  cydA (BAMTA208_19635): cytochrome d ubiquinol oxidase subunit I [K00425; EC 7.1.1.7]
  ythA (BAMTA208_15050): cytochrome d ubiquinol oxidase, subunit I [K00425; EC 7.1.1.7]
  cydB (BAMTA208_19630): cytochrome d ubiquinol oxidase, subunit II [K00426; EC 7.1.1.7]
  ythB (BAMTA208_15055): cytochrome d ubiquinol oxidase subunit II [K00426; EC 7.1.1.7]
  yfkJ (BAMTA208_03600): protein-tyrosine-phosphatase [K25307; EC 3.1.3.48]
  mnaA (BAMTA208_18055): UDP-N-acetylglucosamine 2-epimerase [K01791; EC 5.1.3.14]
  flgM (BAMTA208_17940): anti-sigma factor repressor of sigma(D)-dependent transcription [K02398]
